# Cardiolipin Biosynthesis CL(i-14:0/16:0/18:2(9Z,11Z)/i-24:0) (SMP0315652, PW321317)

Organism: Mus musculus
Category: Metabolite Pathway / Metabolic
Propagated by homology from PW237455

## Reactions among these elements
1. Dihydroxyacetone phosphate + NADH => Glycerol 3-phosphate + NAD; catalysed by Glycerol-3-phosphate dehydrogenase [NAD(+)], cytoplasmic (Gpd1)
2. Isotetradecanoyl-CoA + Glycerol 3-phosphate => Coenzyme A + LysoPA(i-14:0/0:0); catalysed by Glycerol-3-phosphate acyltransferase

## Proteins
Glycerol-3-phosphate dehydrogenase [NAD(+)], cytoplasmic (Gpd1, P13707); Glycerol-3-phosphate dehydrogenase [NAD(+)], cytoplasmic (Gpd1, Q5DTS5); 1-Acyl-sn-glycerol-3-phosphate acyltransferase epsilon (Agpat5, Q9D1E8); 1-acyl-sn-glycerol-3-phosphate acyltransferase epsilon (Agpat5, Q8CGN6); Phosphatidate cytidylyltransferase 2 (Cds2, Q99L43); Phosphatidate cytidylyltransferase 2 (Cds2, Q6NSU1); CDP-diacylglycerol--glycerol-3-phosphate 3-phosphatidyltransferase, mitochondrial (Pgs1, Q8BHF7); CDP-diacylglycerol--glycerol-3-phosphate 3-phosphatidyltransferase, mitochondrial (Pgs1, Q8R4R7); Phosphatidylglycerophosphatase and protein-tyrosine phosphatase 1 (Ptpmt1, Q66GT5); Phosphatidylglycerophosphatase and protein-tyrosine phosphatase 1 (Ptpmt1, Q9D622); Glycerol-3-phosphate acyltransferase; Cardiolipin synthase

## Genes in the diagram
Gpam, Crls1

## Metabolites
CDP-DG(18:2(9Z,11Z)/i-24:0); Coenzyme A; Cytidine monophosphate; Cytidine triphosphate; Dihydroxyacetone phosphate; Glycerol 3-phosphate; Hydrogen Ion; Isotetradecanoyl-CoA; LysoPA(i-14:0/0:0); NAD; NADH; PG(16:0/16:0); Phosphate; Pyrophosphate; Water

## Description
Cardiolipin (CL) is an important component of the inner mitochondrial membrane where it constitutes about 20% of the total lipid composition. It is essential for the optimal function of numerous enzymes that are involved in mitochondrial energy metabolism (Wikipedia). Cardiolipin biosynthesis occurs mainly in the mitochondria, but there also exists an alternative synthesis route for CDP-diacylglycerol that takes place in the endoplasmic reticulum. This second route may supplement this pathway. All membrane-localized enzymes are coloured dark green in the image. First, dihydroxyacetone phosphate (or glycerone phosphate) from glycolysis is used by the cytosolic enzyme glycerol-3-phosphate dehydrogenase [NAD(+)] to synthesize sn-glycerol 3-phosphate. Second, the mitochondrial outer membrane enzyme glycerol-3-phosphate acyltransferase esterifies an acyl-group to the sn-1 position of sn-glycerol 3-phosphate to form 1-acyl-sn-glycerol 3-phosphate (lysophosphatidic acid or LPA). Third, the enzyme 1-acyl-sn-glycerol-3-phosphate acyltransferase converts LPA into phosphatidic acid (PA or 1,2-diacyl-sn-glycerol 3-phosphate) by esterifying an acyl-group to the sn-2 position of the glycerol backbone. PA is then transferred to the inner mitochondrial membrane to continue cardiolipin synthesis. Fourth, magnesium-dependent phosphatidate cytidylyltransferase catalyzes the conversion of PA into CDP-diacylglycerol. Fifth, CDP-diacylglycerol--glycerol-3-phosphate 3-phosphatidyltransferase synthesizes phosphatidylglycerophosphate (PGP). Sixth, phosphatidylglycerophosphatase and protein-tyrosine phosphatase dephosphorylates PGP to form phosphatidylglycerol (PG). Last, cardiolipin synthase catalyzes the synthesis of cardiolipin by transferring a phosphatidyl group from a second CDP-diacylglycerol to PG. It requires a divalent metal cation cofactor.

## References
PMID 3027100, PMID 3755721, PMID 3015943, PMID 1721057, PMID 16682971, PMID 16141072